iUTI89_1310 (pascalaldo/bigg_models_data): Folate Metabolism
Organism: an organism or community that the file does not name
9 reactions and 10 genes.

- Glycolaldehyde + NAD+ + H2O -> 2 H+ + Glycolate + NADH in the cytosol. Glycolaldehyde dehydrogenase (EC 1.2.1.21), encoded by UTI89_C1637.
- H+ + 5-Formyltetrahydrofolate -> 5,10-Methenyltetrahydrofolate + H2O in the cytosol. Aminomethyltransferase (EC 2.1.2.10), encoded by UTI89_C3298.
- 5,10-Methenyltetrahydrofolate + H2O <-> H+ + 10-Formyltetrahydrofolate in the cytosol. methenyltetrahydrofolate cyclohydrolase (EC 1.5.1.15, 3.5.4.9), encoded by UTI89_C0559.
- 10-Formyltetrahydrofolate + H2O -> H+ + Formate + 5,6,7,8-Tetrahydrofolate in the cytosol. formyltetrahydrofolate deformylase (EC 3.5.1.10), encoded by UTI89_C1428.
- ATP + Formate + 5,6,7,8-Tetrahydrofolate -> 10-Formyltetrahydrofolate + Phosphate + ADP in the cytosol. formate-tetrahydrofolate ligase (EC 6.3.4.3), no gene assigned.
- Glycine + 5,6,7,8-Tetrahydrofolate + NAD+ -> CO2 + 5,10-Methylenetetrahydrofolate + Ammonium + NADH in the cytosol. Glycine Cleavage System (EC 1.4.4.2, 1.8.1.4, 2.1.2.10), encoded by UTI89_C3289 and UTI89_C3288 and UTI89_C3290 and UTI89_C0129.
- 5,10-Methylenetetrahydrofolate + NADP+ <-> 5,10-Methenyltetrahydrofolate + NADPH in the cytosol. methylenetetrahydrofolate dehydrogenase (NADP) (EC 1.5.1.5), encoded by UTI89_C0559.
- 5,10-Methenyltetrahydrofolate + H2O -> H+ + 5-Formyltetrahydrofolate in the cytosol. Tetrahydrofolate aminomethyltransferase (EC 2.1.2.10), encoded by UTI89_C2870.
- 5,10-Methylenetetrahydrofolate + 2 H+ + NADH -> NAD+ + 5-Methyltetrahydrofolate in the cytosol. 5,10-methylenetetrahydrofolate reductase (NADH) (EC 1.5.1.20), encoded by UTI89_C4531.

Genes: UTI89_C3298, UTI89_C1428, UTI89_C1637, UTI89_C3289, UTI89_C3288, UTI89_C3290, UTI89_C0129, UTI89_C0559, UTI89_C4531, UTI89_C2870